One subsystem of AGORA2 Enterococcus faecalis SF24413, a genome-scale metabolic model of Enterococcus faecalis SF24413, version 2.01: 5 reactions and 6 genes.

reaction | equation | compartment | EC | gene rule | PMID
3-Hydroxy-L-Tyrosine Carboxy-Lyase | L-dopa + H+ -> CO2 + Dopamine | cytosol | 4.1.1.28 | 1158619.3.661.peg | -
prephenate dehydrogenase | NAD+ + Prephenate -> 3-(4-hydroxyphenyl)pyruvate + CO2 + NADH | cytosol | 1.3.1.12 | 1158619.3.1520_15.peg | -
Tyrosine Transaminase | 2-Oxoglutarate + L-tyrosine <-> 3-(4-hydroxyphenyl)pyruvate + L-glutamate | cytosol | 2.6.1.1, 2.6.1.5, 2.6.1.57, 2.6.1.9 | 1158619.3.2164_21.peg or 1158619.3.2684_16_21.peg or 1158619.3.2684_16_21.peg or 1158619.3.923_21.peg | -
PrephenateNADP+ oxidoreductase(decarboxylating) | NADP+ + Prephenate -> 3-(4-hydroxyphenyl)pyruvate + CO2 + NADPH | cytosol | 1.3.1.13 | UCC_RS09820 | -
L-Tyrosine Carboxy-Lyase | H+ + L-tyrosine -> CO2 + Tyramine | cytosol | 4.1.1.25, 4.1.1.28 | 1158619.3.661.peg | -

Subsystem: Tyrosine metabolism